1307444.5 (emmamglass/PATHGENN), a genome-scale metabolic model of Fusobacterium hwasookii ChDC F300: subsystems with one or two reactions
The model file names no subsystems; reactions are grouped by the subsystem or pathway that their identifiers have in BiGG, VMH, KEGG or MetaCyc, so a group may be only a fragment of its pathway.
The model names genes by KEGG entries, such as dho:Dia5BBH33_16730. These are probably homologs, not this organism's own genes.

Butirosin and neomycin biosynthesis
- NAD + FMNH2 ⇌ NADH + FMN + H+ in the cytosol. FMNH2:NAD+ oxidoreductase (EC 1.5.1.-, 1.5.1.29, 1.5.1.39), encoded by dho:Dia5BBH33_16730 or bco:Bcell_0803.
- NADPH + FMN + H+ ⇌ NADP + FMNH2 in the cytosol. FMN reductase (EC 1.5.1.-, 1.5.1.29, 1.5.1.38), encoded by dho:Dia5BBH33_16730 or bkw:BkAM31D_04205 or ter:Tery_3252 or bco:Bcell_0803.

Aminoacyl-tRNA biosynthesis
- L-Glutamine + Glu-tRNA(Gln) + H2O + ATP ⇌ L-Glutamate + Gln-tRNA(Gln) + ADP + Phosphate + H+ in the cytosol. Glu-Trna(Gln):L-Glutamine Amido-Ligase(Adp-Forming) (EC 6.3.5.7), encoded by fhw:RN87_07040 or fhw:RN87_07045 or ere:EUBREC_1168 or fhw:RN87_07035.
- Asn-tRNA(Asn) + ADP + Phosphate + L-Glutamate + 2 H+ ⇌ Asp-tRNA(Asn) + H2O + ATP + L-Glutamine in the cytosol. Asp-tRNA(Asn):L-glutamine amido-ligase (ADP-forming) (EC 6.3.5.6), encoded by fhw:RN87_07040 or fhw:RN87_07045 or ere:EUBREC_1168 or fhw:RN87_07035.

Pentose and glucuronate interconversions
- 2,5-Dioxopentanoate + H2O + NADP ⇌ 2-Oxoglutarate + NADPH + 2 H+ in the cytosol. 2,5-dioxopentanoate:NADP+ 5-oxidoreductase (EC 1.2.1.26, 1.2.1.3), encoded by fhw:RN87_05310.
- UTP + Glucose-1-phosphate ⇌ PPi + UDP-glucose in the cytosol. GALU (EC 2.7.7.9), encoded by fhw:RN87_09650.

C5-Branched dibasic acid metabolism
- L-threo-3-Methylaspartate ⇌ L-Glutamate in the cytosol. L-threo-3-Methylaspartate carboxy-aminomethylmutase (EC 5.4.99.1), encoded by fhw:RN87_00340 or fhw:RN87_00330.

Phosphonate and phosphinate metabolism
- Ciliatine + Pyruvate ⇌ L-Alanine + Phosphonoacetaldehyde in the cytosol. (2-Aminoethyl)phosphonate:pyruvate aminotransferase (EC 2.6.1.37), encoded by sbk:SHEWBE_2475 or ppy:PPE_04393.

Kdo transfer to lipid IVA III (Chlamydia)
- CMP-KDO + kdo2-lipid iva ⇌ Kdo3-lipid IVA + CMP + H+ in the cytosol. Cmp-3-Deoxy-D-Manno-Oct-2-Ulosonate:(Kdo)2-Lipid Iva 3-Deoxy-D-Manno-Oct-2-Ulosonate Transferase [(2->8) Glycosidic Bond-Forming] (EC 2.4.99.14), encoded by hhl:Halha_2401 or aace:A0U92_05830 or hor:Hore_18890 or aar:Acear_2170.

Biosynthesis of unsaturated fatty acids
- 3-Oxostearoyl-CoA + NADPH + H+ ⇌ 3-Hydroxystearoyl-CoA + NADP in the cytosol. rxn07573 (EC 1.1.1.-), encoded by fhw:RN87_05490 or asac:ATHSA_1478 or cyp:PCC8801_2383.

Xylene degradation
- Propanal + NAD + CoA ⇌ Propionyl-CoA + NADH + H+ in the cytosol. Propanal:Nad+ Oxidoreductase (Coa-Acylating) (EC 1.2.1.-, 1.2.1.87), encoded by fhw:RN87_00245.

Taurine and hypotaurine metabolism
- Phosphate + Acetyl-CoA ⇌ Acetylphosphate + CoA in the cytosol. Acetyl-Coa:Phosphate Acetyltransferase (EC 2.3.1.8), encoded by fhw:RN87_08940 or rtg:NCTC13098_06494 or fhw:RN87_00225.
- ATP + Acetate ⇌ ADP + Acetylphosphate in the cytosol. Acetate Kinase (Ec:2.7.2.1) (EC 2.7.2.15), encoded by fhw:RN87_08930.

Biosynthesis of ansamycins
- ribose-5-phosphate + Aminofructose 6-phosphate ⇌ Iminoerythrose 4-phosphate + Sedoheptulose7-phosphate in the cytosol. 1-deoxy-1-imino-D-erythrose 4-phosphate synthase (EC 2.2.1.1), encoded by fhw:RN87_10165 or fhw:RN87_10160.

Carbon fixation in photosynthetic organisms
- D-fructose-6-phosphate + Glyceraldehyde3-phosphate ⇌ D-Erythrose4-phosphate + D-Xylulose5-phosphate in the cytosol. Transketolase, Putative (EC 2.2.1.1), encoded by fhw:RN87_10165 or fhw:RN87_10160.
- Glycerone-phosphate + D-Erythrose4-phosphate ⇌ Sedoheptulose 1,7-bisphosphate in the cytosol. Sedoheptulose 1,7-Bisphosphate D-Glyceraldehyde-3-Phosphate-Lyase (EC 4.1.2.-, 4.1.2.13), encoded by fhw:RN87_10330.

trehalose degradation I (low osmolarity)
- H2O + Trehalose 6-phosphate ⇌ beta-D-Glucose + beta-D-Glucose 6-phosphate in the cytosol. R06113 (EC 3.2.1.122, 3.2.1.93), encoded by elp:P12B_c3817.

Caprolactam degradation
- 2-Oxepanone + H2O → 6-Hydroxyhexanoate + H+ in the cytosol. epsilon-Caprolactone lactonohydrolase (EC 3.1.1.-, 3.1.1.17), encoded by psl:Psta_4204.
- N-Cyclohexylformamide + H+ ⇌ Cyclohexyl isocyanide + H2O in the cytosol. N-cyclohexylformamide hydro-lyase (EC 4.2.1.103), encoded by aalg:AREALGSMS7_03657 or laj:A0128_15935.

Fatty acid elongation
- Acetyl-CoA + Butyryl-CoA ⇌ 3-Oxohexanoyl-CoA + CoA in the cytosol. Acetyl-Coa C-Acyltransferase, Putative / 3-Ketoacyl-Coa Thiolase, Putative (EC 2.3.1.16, 2.3.1.9), encoded by fhw:RN87_05495.

N-Glycan biosynthesis
- GDP-mannose + Dolichyl phosphate + H+ ⇌ Dolichyl phosphate D-mannose + GDP in the cytosol. GDPmannose:dolichyl-phosphate O-beta-D-mannosyltransferase (EC 2.4.1.83), encoded by fnu:FN1094.

acetyl-CoA fermentation to butanoate II
- 3-Hydroxybutanoyl-CoA + NADP ⇌ NADPH + H+ + Acetoacetyl-CoA in the cytosol. (S)-3-Hydroxybutanoyl-CoA:NADP+ oxidoreductase (EC 1.1.1.157, 1.1.1.36), encoded by fhw:RN87_08035.

D-Alanine metabolism
- L-Alanine ⇌ D-Alanine in the cytosol. ALAR (EC 5.1.1.1), encoded by fhw:RN87_05095 or fhw:RN87_05475.
- ATP + 2 D-Alanine → ADP + Phosphate + H+ + Ala-Ala in the cytosol. ALAALAr (EC 6.3.2.4), encoded by fhw:RN87_04515.

Carotenoid biosynthesis
- Lycopene → gamma-Carotene in the cytosol. Lycopene Beta-Cyclase (EC 5.5.1.19), encoded by ava:Ava_4521.
- Zeaxanthin + 2 UDP-glucose ⇌ Zeaxanthin diglucoside + 2 UDP in the cytosol. Zeaxanthin Glucosyltransferase (EC 2.4.1.276), encoded by jda:BW727_101970.

glycerol degradation V
- Glycerone + Phosphoenolpyruvate → Pyruvate + Glycerone-phosphate in the cytosol. Phosphoenolpyruvate:glycerone phosphotransferase (EC 2.7.1.121), encoded by fhw:RN87_00265 or fhw:RN87_00270 or serm:CLM71_17180 or aja:AJAP_06325 or cug:C1N91_08300 or fhw:RN87_00260.

Sphingolipid metabolism
- Ceramide + UDP-glucose ⇌ Glucocerebroside + UDP in the cytosol. UDPglucose:N-acylsphingosine D-glucosyltransferase (EC 2.4.1.80), encoded by fhw:RN87_00285.
- Sulfatide + H2O ⇌ Cerebroside + Sulfate + H+ in the cytosol. Sulfatide sulfohydrolase (EC 3.1.6.1, 3.1.6.8), encoded by vir:X953_15095.

molybdenum cofactor biosynthesis
- Molybdate + 5'-O-{[({[(5aR,8R,9aR)-2-amino-4-oxo-6-sulfanyl-7-sulfido-3,5,5a,8,9a,10-hexahydro-4H-pyrano[3,2-g]pteridin-8-yl]methoxy}phosphinato)oxy]phosphinato}adenosine + H+ ⇌ Mo-molybdopterin + H2O + AMP in the cytosol. Adenylyl-Molybdopterin:Molybdate Molybdate Transferase (Amp-Forming) (EC 2.10.1.1), encoded by aai:AARI_04680 or iva:Isova_2221.

cyanate degradation
- H+ + H2CO3 ⇌ H2O + CO2 in the cytosol. Carbonic acid hydro-lyase (EC 4.2.1.1), encoded by mei:Msip34_0490.

Steroid hormone biosynthesis
- Estrone 3-sulfate + H2O → Estrone + Sulfate + H+ in the cytosol. Estrone 3-sulfate sulfohydrolase (EC 3.1.6.1, 3.1.6.2), encoded by vir:X953_15095.

Phenylpropanoid biosynthesis
- 5-Hydroxyferuloyl-CoA + S-Adenosyl-L-methionine ⇌ Sinapoyl-CoA + S-Adenosyl-homocysteine + H+ in the cytosol. S-Adenosyl-L-Methionine:Caffeoyl-Coa 3-O-Methyltransferase (EC 2.1.1.104), encoded by fnu:FN0314.

Styrene degradation
- Acrylamide + H2O → Acrylate + NH3 in the cytosol. Acrylamidase (EC 3.5.1.4), encoded by vei:Veis_0353 or lagg:B0E33_10030.
- Acetyl-CoA + Acrylate ⇌ Acetate + Acrylyl-CoA in the cytosol. rxn03799 (EC 2.8.3.12), encoded by fhw:RN87_11205 or fhw:RN87_11200.

Carbon fixation pathways in prokaryotes
- NAD + Succinate ⇌ NADH + H+ + Fumarate in the cytosol. Nadh-Dependent Fumarate Reductase (EC 1.3.1.6), encoded by aae:aq_835.

Penicillin and cephalosporin biosynthesis
- Cephalosporin C + H2O ⇌ Deacetylcephalosporin C + Acetate + H+ in the cytosol. Cephalosporin-C acetylhdrolase (EC 3.1.1.41), encoded by bae:BATR1942_20230.

citrate lyase activation
- ATP + Dephospho-CoA ⇌ 2'-(5''-triphosphoribosyl)-3'-dephospho-CoA + Adenine in the cytosol. Atp:3'-Dephospho-Coa 5-Triphosphoribosyltransferase (EC 2.4.2.52, 2.7.8.25), encoded by auh:AWM75_07060 or cso:CLS_26930 or fhw:RN87_04865.

Steroid degradation
- Cholesterol + NAD ⇌ Cholestenone + NADH + H+ in the cytosol. Cholesterol:Nad+ 3-Oxidoreductase (EC 1.1.1.145, 5.3.3.1), encoded by kbs:EPA93_33540.

superpathway of (Kdo)2-lipid A biosynthesis
- D-Ribulose5-phosphate ⇌ D-Arabinose5-phosphate in the cytosol. D-Arabinose-5-Phosphate Aldose-Ketose-Isomerase (EC 5.3.1.13), encoded by fhw:RN87_07740.

superpathway of seleno-compound metabolism
- O-Acetyl-L-serine + Selenide ⇌ Acetate + Selenocysteine in the cytosol. O3-Acetyl-L-serine acetate-lyase (adding hydrogen sulfide) (EC 2.5.1.47), encoded by fhw:RN87_04200 or fhw:RN87_08290 or fhw:RN87_09400.

Toluene degradation
- 4-Methylmuconolactone → H+ + 3-Methyl-cis,cis-muconate in the cytosol. 4-Methylmuconolactone lyase (decyclizing) (EC 5.5.1.1, 5.5.1.7), encoded by rer:RER_54220.
- 3-Methyl-cis,cis-muconate + H+ ⇌ 3-Methylmuconolactone in the cytosol. muconate cycloisomerase (EC 5.5.1.1), encoded by rer:RER_54220.

Fluorobenzoate degradation
- 4-Fluoromuconolactone → 3-Fluoro-cis,cis-muconate + H+ in the cytosol. 4-fluoromuconolactone lyase (decyclizing) (EC 5.5.1.1), encoded by rer:RER_54220.

iron reduction and absorption
- 2 Fe2+ [extracellular] ⇌ 2 Fe2+ [cytosol]. RXN-9458.ce, no gene assigned.

pyoverdine I biosynthesis
- L-2,4-Diaminobutyrate + 2 N5-formyl-N5-hydroxy-L-ornithine + 11 ATP + L-Glutamate + L-Lysine + L-Arginine + 2 L-Serine + L-Tyrosine + 2 L-Threonine ⇌ ferribactin + H2O + 11 PPi + 11 AMP + 22 H+ in the cytosol. rxn42091_c, no gene assigned.
- 2 N5-formyl-N5-hydroxy-L-ornithine + L-Glutamate + L-Lysine + L-Arginine + 2 L-Serine + L-Tyrosine + 2 L-Threonine + L-2,4-Diaminobutyrate ⇌ ferribactin + 12 H2O in the cytosol. RXN-11126, no gene assigned.

nitrogen fixation II (flavodoxin)
- 6 Reduced-flavodoxins + H2O + ATP + 7 H+ + N2 ⇌ 6 Oxidized-flavodoxins + ADP + Phosphate + 2 NH3 in the cytosol. Reduced Flavodoxin:Dinitrogen Oxidoreductase (Atp-Hydrolysing) (EC 1.19.6.1), no gene assigned.

L-methionine biosynthesis IV (archaea)
- 3 H+ + H2S + L-Aspartate4-semialdehyde + 2 Reduced-ferredoxins ⇌ H2O + Homocysteine + 2 Oxidized-ferredoxins in the cytosol. rxn41427_c (EC 2.8.1.m), no gene assigned.

nitrogen fixation I (ferredoxin)
- 16 H2O + 16 ATP + N2 + 8 Reduced-ferredoxins ⇌ 16 ADP + 16 Phosphate + 2 NH3 + 6 H+ + H2 + 8 Oxidized-ferredoxins in the cytosol. NITROGENASE-RXN (EC 1.18.6.1), no gene assigned.

L-lysine fermentation to acetate and butanoate
- Acetyl-CoA + (S)-5-Amino-3-oxohexanoate ⇌ 3-Aminobutanoyl-CoA + Acetoacetate in the cytosol. R125-RXN (EC 2.3.1.247), no gene assigned.

pyrimidine deoxyribonucleotides de novo biosynthesis II
- CTP + 2 H+ + Reduced-flavodoxins ⇌ H2O + dCTP + Oxidized-flavodoxins in the cytosol. RXN0-723, no gene assigned.

nitrite-dependent anaerobic methane oxidation
- 2 NO ⇌ O2 + N2 in the cytosol. R09996, no gene assigned.

hydrogen production I
- NAD + 2 H2 + 2 Oxidized-ferredoxins ⇌ NADH + 3 H+ + 2 Reduced-ferredoxins in the cytosol. bifurcating [FeFe] hydrogenase (EC 1.12.1.4), no gene assigned.

1,3-propanediol biosynthesis (engineered)
- D-Glucose [extracellular] + H+ [extracellular] ⇌ D-Glucose [cytosol] + H+ [cytosol]. D-glucose transport in via proton symport, no gene assigned.